Fatty acid elongation in Streptococcus agalactiae CNCTC 10/84
Subsystem of 1427374.3 (emmamglass/PATHGENN), a genome-scale metabolic model of Streptococcus agalactiae CNCTC 10/84. It holds 16 reactions and 4 genes.
The model file names no subsystems; reactions are grouped by the subsystem or pathway that their identifiers have in BiGG, VMH, KEGG or MetaCyc, so a group may be only a fragment of its pathway.
Gene identifiers with a prefix, such as sag:SAG1673, appear to be sequence matches in KEGG and can belong to other species.

1. 3-Hydroxyacyl-Coa Dehydrogenase (C16:0), EC 1.1.1.211, 1.1.1.35
   3-Oxopalmitoyl-CoA + NADH + H+ ⇌ (S)-3-Hydroxyhexadecanoyl-CoA + NAD  (cytosol)
   Genes: sag:SAG1673

2. Enoyl-Coa Hydratase (C16:0), EC 4.2.1.17, 4.2.1.74
   (S)-3-Hydroxyhexadecanoyl-CoA ⇌ (2E)-Hexadecenoyl-CoA + H2O  (cytosol)
   Genes: dex:HWD60_13890

3. 3-Hydroxyacyl-Coa Dehydrogenase (C8:0), EC 1.1.1.211, 1.1.1.35
   3-Oxooctanoyl-CoA + NADH + H+ ⇌ (S)-Hydroxyoctanoyl-CoA + NAD  (cytosol)
   Genes: sag:SAG1673

4. Enoyl-Coa Hydratase (C8:0), EC 4.2.1.17, 4.2.1.74
   (S)-Hydroxyoctanoyl-CoA ⇌ (2E)-Octenoyl-CoA + H2O  (cytosol)
   Genes: dex:HWD60_13890

5. (3S)-3-Hydroxyacyl-CoA:NAD+ oxidoreductase, EC 1.1.1.-, 1.1.1.211, 1.1.1.35
   (S)-3-Hydroxyacyl-CoA + NAD ⇌ 3-Oxoacyl-CoA + NADH + H+  (cytosol)
   Genes: sag:SAG1673

6. 3-Hydroxyacyl-Coa Dehydrogenase (C10:0), EC 1.1.1.211, 1.1.1.35
   3-Oxodecanoyl-CoA + NADH + H+ ⇌ (S)-Hydroxydecanoyl-CoA + NAD  (cytosol)
   Genes: sag:SAG1673

7. Enoyl-Coa Hydratase (C10:0), EC 4.2.1.17, 4.2.1.74
   (S)-Hydroxydecanoyl-CoA ⇌ (2E)-Decenoyl-CoA + H2O  (cytosol)
   Genes: dex:HWD60_13890

8. 3-Hydroxyacyl-Coa Dehydrogenase (C12:0), EC 1.1.1.211, 1.1.1.35
   3-Oxododecanoyl-CoA + NADH + H+ ⇌ (S)-3-Hydroxydodecanoyl-CoA + NAD  (cytosol)
   Genes: sag:SAG1673

9. Enoyl-Coa Hydratase (C12:0), EC 4.2.1.17, 4.2.1.74
   (S)-3-Hydroxydodecanoyl-CoA ⇌ (2E)-Dodecenoyl-CoA + H2O  (cytosol)
   Genes: dex:HWD60_13890

10. 3-Hydroxyacyl-Coa Dehydrogenase (C14:0), EC 1.1.1.211, 1.1.1.35
   3-Oxotetradecanoyl-CoA + NADH + H+ ⇌ (S)-3-Hydroxytetradecanoyl-CoA + NAD  (cytosol)
   Genes: sag:SAG1673

11. Enoyl-Coa Hydratase (C14:0), EC 4.2.1.17, 4.2.1.74
   (S)-3-Hydroxytetradecanoyl-CoA ⇌ (2E)-Tetradecenoyl-CoA + H2O  (cytosol)
   Genes: dex:HWD60_13890

12. (3S)-3-Hydroxyacyl-CoA hydro-lyase, EC 4.2.1.-, 4.2.1.134, 4.2.1.17
   (S)-3-Hydroxyacyl-CoA ⇌ trans-2-Enoyl-CoA + H2O  (cytosol)
   Genes: dex:HWD60_13890

13. Acetyl-Coa C-Acyltransferase, Putative / 3-Ketoacyl-Coa Thiolase, Putative, EC 2.3.1.16, 2.3.1.9
   Acetyl-CoA + Butyryl-CoA ⇌ CoA + 3-Oxohexanoyl-CoA  (cytosol)
   Genes: sagn:W903_0589

14. 3-Hydroxyacyl-Coa Dehydrogenase (C6:0), EC 1.1.1.211, 1.1.1.35
   3-Oxohexanoyl-CoA + NADH + H+ ⇌ (S)-Hydroxyhexanoyl-CoA + NAD  (cytosol)
   Genes: sag:SAG1673

15. Enoyl-Coa Hydratase (C6:0), EC 4.2.1.-, 4.2.1.17, 4.2.1.74
   (S)-Hydroxyhexanoyl-CoA ⇌ (2E)-Hexenoyl-CoA + H2O  (cytosol)
   Genes: dex:HWD60_13890

16. Palmitoyl-Coa Deacylase, EC 3.1.2.2, 3.1.2.22
   H2O + Palmitoyl-CoA → CoA + H+ + Palmitate  (cytosol)
   Genes: vbc:C5Q97_20690

Genes: sag:SAG1673, dex:HWD60_13890, sagn:W903_0589, vbc:C5Q97_20690